One subsystem of Generic genome-scale metabolic model of Homo sapiens (vttresearch/Comp2GPR), a genome-scale metabolic model of Homo sapiens: 24 reactions and 20 genes.
The model file names no subsystems; reactions are grouped by the subsystem or pathway that their identifiers have in BiGG, VMH, KEGG or MetaCyc, so a group may be only a fragment of its pathway.

1. beta-1,4-N-acetyl-galactosaminyltransferase (LacCer pool), EC 2.4.1.92
   LacCer pool + UDP-N-acetyl-D-galactosamine -> GA2 + H+ + UDP  (cytosol)
   Genes: B4GALNT1
   KEGG R05938; MetaNetX MNXR108205

2. beta-1,3-galactosyltransferase (GA2), EC 2.4.1.62
   GA2 + UDP-galactose -> GA1 + H+ + UDP  (cytosol)
   Genes: B3GALT4
   KEGG R05956; MetaNetX MNXR109323

3. beta-galactoside alpha-2,3-sialyltransferase (CMP-N-acetylneuraminate), EC 2.4.3.4
   CMP-N-acetylneuraminate + GA1 -> CMP + GM1b + H+  (cytosol)
   Genes: ST3GAL1 or ST3GAL4 or ST3GAL2
   KEGG R05957; MetaNetX MNXR109963

4. ST8 alpha-N-acetyl-neuraminide alpha-2,8-sialyltransferase (CMP-N-acetylneuraminate), EC 2.4.99.-
   CMP-N-acetylneuraminate + GM1b -> CMP + GD1c + H+  (cytosol)
   Genes: ST8SIA5
   KEGG R05958; MetaNetX MNXR104587

5. ST6 N-acetylgalactosaminide alpha-2,6-sialyltransferase (CMP-N-acetylneuraminate), EC 2.4.99.-, 2.4.3.7
   CMP-N-acetylneuraminate + GM1b -> CMP + GD1a + H+  (cytosol)
   Genes: ST6GALNAC5 or ST6GALNAC4 or ST6GALNAC6 or ST6GALNAC3
   KEGG R05959; MetaNetX MNXR109964

6. ST8 alpha-N-acetyl-neuraminide alpha-2,8-sialyltransferase (CMP-N-acetylneuraminate), EC 2.4.99.-
   CMP-N-acetylneuraminate + GD1a -> CMP + GT1a + H+  (cytosol)
   Genes: ST8SIA5
   KEGG R05943; MetaNetX MNXR109029

7. ST6 N-acetylgalactosaminide alpha-2,6-sialyltransferase (CMP-N-acetylneuraminate), EC 2.4.99.-
   CMP-N-acetylneuraminate + GD1a -> CMP + GT1aalpha + H+  (cytosol)
   Genes: ST6GALNAC6
   KEGG R05945; MetaNetX MNXR109960

8. ST3 beta-galactoside alpha-2,3-sialyltransferase (CMP-N-acetylneuraminate), EC 2.4.3.9
   CMP-N-acetylneuraminate + LacCer pool -> CMP + GM3 + H+  (cytosol)
   Genes: ST3GAL5
   KEGG R05937; MetaNetX MNXR108203

9. beta-1,4-N-acetyl-galactosaminyltransferase (GM3), EC 2.4.1.92
   GM3 + UDP-N-acetyl-D-galactosamine -> GM2 + H+ + UDP  (cytosol)
   Genes: B4GALNT1
   KEGG R05939; MetaNetX MNXR108982

10. beta-N-acetylhexosaminidase (GM2), EC 3.2.1.52
   GM2 + H2O -> GM3 + N-acetylgalactosamine  (cytosol)
   Genes: HEXB or HEXD or HEXA
   KEGG R06004; MetaNetX MNXR108983

11. ST8 alpha-N-acetyl-neuraminide alpha-2,8-sialyltransferase (CMP-N-acetylneuraminate), EC 2.4.3.8
   CMP-N-acetylneuraminate + GM3 -> CMP + GD3 + H+  (cytosol)
   Genes: ST8SIA1
   KEGG R05940; MetaNetX MNXR108981

12. beta-1,4-N-acetyl-galactosaminyltransferase (GD3), EC 2.4.1.92
   GD3 + UDP-N-acetyl-D-galactosamine -> GD2 + H+ + UDP  (cytosol)
   Genes: B4GALNT1
   KEGG R05946; MetaNetX MNXR99981

13. beta-1,3-galactosyltransferase (GD2), EC 2.4.1.62
   GD2 + UDP-galactose -> GD1b + H+ + UDP  (cytosol)
   Genes: B3GALT4
   KEGG R05948; MetaNetX MNXR96162

14. beta-galactoside alpha-2,3-sialyltransferase (CMP-N-acetylneuraminate), EC 2.4.3.4
   CMP-N-acetylneuraminate + GD1b -> CMP + GT1b + H+  (cytosol)
   Genes: ST3GAL1 or ST3GAL4 or ST3GAL2
   KEGG R05949; MetaNetX MNXR104548

15. ST8 alpha-N-acetyl-neuraminide alpha-2,8-sialyltransferase (CMP-N-acetylneuraminate), EC 2.4.99.-
   CMP-N-acetylneuraminate + GT1b -> CMP + GQ1b + H+  (cytosol)
   Genes: ST8SIA5
   KEGG R05950; MetaNetX MNXR109326

16. ST6 N-acetylgalactosaminide alpha-2,6-sialyltransferase (CMP-N-acetylneuraminate), EC 2.4.99.-
   CMP-N-acetylneuraminate + GT1b -> CMP + GQ1balpha + H+  (cytosol)
   Genes: ST6GALNAC6
   KEGG R05951; MetaNetX MNXR104575

17. alpha-N-acetylneuraminate alpha-2,8-sialyltransferase (CMP-N-acetylneuraminate), EC 2.4.3.8, 2.4.99.-
   CMP-N-acetylneuraminate + GD3 -> CMP + GT3 + H+  (cytosol)
   Genes: ST8SIA5 or ST8SIA1
   KEGG R05947; MetaNetX MNXR109961

18. beta-1,4-N-acetyl-galactosaminyltransferase (GT3), EC 2.4.1.92
   GT3 + UDP-N-acetyl-D-galactosamine -> GT2 + H+ + UDP  (cytosol)
   Genes: B4GALNT1
   KEGG R05952; MetaNetX MNXR109962

19. beta-1,3-galactosyltransferase (GT2), EC 2.4.1.62
   GT2 + UDP-galactose -> GT1c + H+ + UDP  (cytosol)
   Genes: B3GALT4
   KEGG R05953; MetaNetX MNXR96164

20. ST6 N-acetylgalactosaminide alpha-2,6-sialyltransferase (CMP-N-acetylneuraminate), EC 2.4.3.3
   CMP-N-acetylneuraminate + GT1c -> CMP + GQ1c + H+  (cytosol)
   Genes: ST6GALNAC2
   KEGG R05954; MetaNetX MNXR104568

21. beta-1,3-galactosyltransferase (GM2), EC 2.4.1.62
   GM2 + UDP-galactose -> GM1 + H+ + UDP  (cytosol)
   Genes: B3GALT4
   KEGG R05941; MetaNetX MNXR109010

22. beta-galactosidase (GM1), EC 3.2.1.23
   GM1 + H2O -> galactose + GM2  (cytosol)
   Genes: LCT and GLB1L and GLB1 and TMPPE
   KEGG R06010; MetaNetX MNXR109012, MNXR124157

23. beta-galactoside alpha-2,3-sialyltransferase (CMP-N-acetylneuraminate), EC 2.4.3.4
   CMP-N-acetylneuraminate + GM1 -> CMP + GD1a + H+  (cytosol)
   Genes: ST3GAL1 or ST3GAL4 or ST3GAL2
   KEGG R05942; MetaNetX MNXR109023

24. beta-galactosidase (GM1), EC 3.2.1.23
   GM1 + H2O -> galactose + GM2  (lysosome)
   Genes: LCT and GLB1L and GLB1 and TMPPE
   KEGG R06010; MetaNetX MNXR124157

Subsystem: Glycosphingolipid biosynthesis - ganglio series